# Microbial metabolism in diverse environments - Bartonella heixiaziensis
KEGG pathway bhx01120
Organism: Bartonella heixiaziensis (Prokaryotes > Bacteria > Alphaproteobacteria > Bartonella)
Derived from the reference map by orthology, which does not show that the pathway is active here.
Only part of this genome's gene assignments is listed here.
Class: Pathway map

Entner-Doudoroff pathway, glucose-6P => glyceraldehyde-3P + pyruvate (module M00008, partly present):
1) beta-D-Glucose 6-phosphate <=> D-Glucono-1,5-lactone 6-phosphate. beta-D-Glucose 6-phosphate + NADP+ <=> D-Glucono-1,5-lactone 6-phosphate + NADPH + H+ (R02736, EC 1.1.1.363, 1.1.1.49). Catalysed by glucose-6-phosphate 1-dehydrogenase: zwf (ACRPOS_001325).
2) D-Glucono-1,5-lactone 6-phosphate <=> 6-Phospho-D-gluconate. Reaction R02035.
3) 6-Phospho-D-gluconate <=> 2-Dehydro-3-deoxy-6-phospho-D-gluconate. 6-Phospho-D-gluconate <=> 2-Dehydro-3-deoxy-6-phospho-D-gluconate + H2O (R02036, EC 4.2.1.12). Catalysed by phosphogluconate dehydratase: edd (ACRPOS_001335).
4) 2-Dehydro-3-deoxy-6-phospho-D-gluconate <=> D-Glyceraldehyde 3-phosphate + Pyruvate. Reaction R05605.

Further reactions:
  Acetyl-CoA <=> Malonyl-CoA. ATP + Acetyl-CoA + HCO3- <=> ADP + Orthophosphate + Malonyl-CoA (R00742, EC 6.4.1.2). Catalysed by acetyl-CoA carboxylase, biotin carboxylase subunit: accC (ACRPOS_003325); acetyl-CoA carboxylase carboxyl transferase subunit beta: accD (ACRPOS_008755).
  Fumarate <=> (S)-Malate. (S)-Malate <=> Fumarate + H2O (R01082, EC 4.2.1.2). Catalysed by fumarate hydratase, class II: fumC (ACRPOS_006815).
  Pyruvate <=> Phosphoenolpyruvate. ATP + Pyruvate + Orthophosphate <=> AMP + Phosphoenolpyruvate + Diphosphate (R00206, EC 2.7.9.1). Catalysed by pyruvate, orthophosphate dikinase: ppdK (ACRPOS_001650).
  Succinate <=> Succinyl-CoA. ATP + Succinate + CoA <=> ADP + Orthophosphate + Succinyl-CoA (R00405, EC 6.2.1.5). Catalysed by succinyl-CoA synthetase alpha subunit: sucD (ACRPOS_008490); succinyl-CoA synthetase beta subunit: sucC (ACRPOS_008495).
  3-Phospho-D-glyceroyl phosphate <=> D-Glyceraldehyde 3-phosphate. D-Glyceraldehyde 3-phosphate + Orthophosphate + NAD+ <=> 3-Phospho-D-glyceroyl phosphate + NADH + H+ (R01061, EC 1.2.1.12). Catalysed by glyceraldehyde 3-phosphate dehydrogenase (phosphorylating): gap (ACRPOS_007750).
  D-Glyceraldehyde 3-phosphate <=> Glycerone phosphate (R01015, EC 5.3.1.1). Catalysed by triosephosphate isomerase (TIM): tpiA (ACRPOS_002260).
  D-Ribose 5-phosphate <=> D-Ribulose 5-phosphate (R01056, EC 5.3.1.6). Catalysed by ribose 5-phosphate isomerase A: rpiA (ACRPOS_002640).
  beta-D-Glucose 6-phosphate <=> D-Glucono-1,5-lactone 6-phosphate. beta-D-Glucose 6-phosphate + NAD+ <=> D-Glucono-1,5-lactone 6-phosphate + NADH + H+ (R10907, EC 1.1.1.363). Catalysed by glucose-6-phosphate 1-dehydrogenase: zwf.
  Acetate <=> Acetyl-CoA. ATP + Acetate + CoA <=> AMP + Diphosphate + Acetyl-CoA (R00235, EC 6.2.1.1). Catalysed by acetyl-CoA synthetase: acs (ACRPOS_007945).
  10-Formyltetrahydrofolate <=> 5,10-Methenyltetrahydrofolate. 5,10-Methenyltetrahydrofolate + H2O <=> 10-Formyltetrahydrofolate + H+ (R01655, EC 3.5.4.9). Catalysed by methylenetetrahydrofolate dehydrogenase (NADP+) / methenyltetrahydrofolate cyclohydrolase: folD (ACRPOS_001340).
  5,10-Methenyltetrahydrofolate <=> 5,10-Methylenetetrahydrofolate. 5,10-Methylenetetrahydrofolate + NADP+ <=> 5,10-Methenyltetrahydrofolate + NADPH (R01220, EC 1.5.1.5). Catalysed by methylenetetrahydrofolate dehydrogenase (NADP+) / methenyltetrahydrofolate cyclohydrolase: folD.
  Pyruvate <=> Phosphoenolpyruvate. ATP + Pyruvate <=> ADP + Phosphoenolpyruvate (R00200, EC 2.7.1.40). Catalysed by pyruvate kinase: pyk (ACRPOS_007800).
  Pyruvate <=> Acetyl-CoA. Pyruvate + CoA + NAD+ <=> Acetyl-CoA + CO2 + NADH + H+ (R00209, EC 1.2.1.104). Catalysed by dihydrolipoyl dehydrogenase: lpdA (ACRPOS_002315), lpdA (ACRPOS_008475).
  2-Oxoglutarate <=> Succinyl-CoA. 2-Oxoglutarate + CoA + NAD+ <=> Succinyl-CoA + CO2 + NADH + H+ (R08549, EC 1.2.1.105). Catalysed by dihydrolipoyl dehydrogenase: lpdA; 2-oxoglutarate dehydrogenase E2 component (dihydrolipoamide succinyltransferase): odhB (ACRPOS_008480).
  L-Glutamate <=> L-Glutamyl-tRNA(Glu). tRNA(Glu) + L-Glutamate + ATP <=> L-Glutamyl-tRNA(Glu) + Diphosphate + AMP (R05578, EC 6.1.1.17). Catalysed by glutamyl-tRNA synthetase: gltX (ACRPOS_002630), gltX (ACRPOS_002665).
  2-Phospho-D-glycerate <=> 3-Phospho-D-glycerate (R01518, EC 5.4.2.11). Catalysed by 2,3-bisphosphoglycerate-dependent phosphoglycerate mutase: ACRPOS_005905.
  D-Glucose 1-phosphate <=> UDP-glucose. UTP + D-Glucose 1-phosphate <=> Diphosphate + UDP-glucose (R00289, EC 2.7.7.9). Catalysed by UTP--glucose-1-phosphate uridylyltransferase: galU (ACRPOS_000315).
  LL-2,6-Diaminoheptanedioate <=> meso-2,6-Diaminoheptanedioate (R02735, EC 5.1.1.7). Catalysed by diaminopimelate epimerase: dapF (ACRPOS_008515).
  2,3,4,5-Tetrahydrodipicolinate <=> (2S,4S)-4-Hydroxy-2,3,4,5-tetrahydrodipicolinate. 2,3,4,5-Tetrahydrodipicolinate + NAD+ + H2O <=> (2S,4S)-4-Hydroxy-2,3,4,5-tetrahydrodipicolinate + NADH + H+ (R04198, EC 1.17.1.8). Catalysed by 4-hydroxy-tetrahydrodipicolinate reductase: dapB (ACRPOS_005900).
  2,3,4,5-Tetrahydrodipicolinate <=> (2S,4S)-4-Hydroxy-2,3,4,5-tetrahydrodipicolinate. 2,3,4,5-Tetrahydrodipicolinate + NADP+ + H2O <=> (2S,4S)-4-Hydroxy-2,3,4,5-tetrahydrodipicolinate + NADPH + H+ (R04199, EC 1.17.1.8). Catalysed by 4-hydroxy-tetrahydrodipicolinate reductase: dapB.
  2,3,4,5-Tetrahydrodipicolinate <=> N-Succinyl-2-L-amino-6-oxoheptanedioate. Succinyl-CoA + 2,3,4,5-Tetrahydrodipicolinate + H2O <=> CoA + N-Succinyl-2-L-amino-6-oxoheptanedioate (R04365, EC 2.3.1.117). Catalysed by 2,3,4,5-tetrahydropyridine-2,6-dicarboxylate N-succinyltransferase: dapD (ACRPOS_008915).

Modules complete in this genome:
  Pentose phosphate pathway, non-oxidative phase, fructose-6P => ribose-5P (M00007)
